AGORA2 Mycoplasma pneumoniae PI 1428: Glycerophospholipid metabolism
Organism: Mycoplasma pneumoniae PI 1428
87 reactions and 21 genes.
Reactions are grouped by the subsystem they have in other AGORA2 strains.

reaction | equation | compartment | EC | gene rule | PMID
AIHPDCOATA: 14-methyl-hexa-decanoyl-ACP[acyl-carrier-protein] transferase | 14-methyl-hexa-decanoyl-ACP + Coenzyme A ⇌ acyl carrier protein + fa12coa,Anteiso-C17:0 CoA Anteisoheptadecanoyl-CoA | cytoplasm | 2.3.1.180 | - | -
2MBCOATA: 2-methylbutanoyl-CoA[acyl-carrier-protein] transferase | 2-methylbutanoyl-CoA(4-) + acyl carrier protein ⇌ 2-methylbutanoyl-ACP,2-methylbutyryl-ACP + Coenzyme A | cytoplasm | 2.3.1.180 | - | -
IHPDCOATA: 15-methyl-hexa-decanoyl-ACP[acyl-carrier-protein] transferase | 15-methyl-hexa-decanoyl-ACP + Coenzyme A ⇌ acyl carrier protein + fa11coa, Iso-C17:0 CoA Isoheptadecanoyl-CoA | cytoplasm | 2.3.1.180 | - | -
IVCOATA: 3-methylbutanoyl-CoA[acyl-carrier-protein] transferase | acyl carrier protein + Isovaleryl-CoA ⇌ 3-methylbutanoyl-ACP,isovaleryl-ACP + Coenzyme A | cytoplasm | 2.3.1.180 | - | -
ACOAAGPATI17: isoheptadecanoyl-1-acylglycerol-3-phosphate O-acyltransferase | 1-isoheptadecanoyl-sn-glycerol 3-phosphate (15-methyl-hexadecanoyl, iso-C17) + fa11coa, Iso-C17:0 CoA Isoheptadecanoyl-CoA → Coenzyme A + 1,2-diisoheptadecanoyl-sn-glycerol 3-phosphate (15-methyl-hexadecanoyl, iso-C17) | cytoplasm | 2.3.1.51 | C897_RS01685 or EXC43_RS02270 | -
DASYNI17: isoheptadecanoyl-phosphatidate cytidylyltransferase | CTP + proton + 1,2-diisoheptadecanoyl-sn-glycerol 3-phosphate (15-methyl-hexadecanoyl, iso-C17) → CDP-1,2-diisoheptadecanoylglycerol (15-methyl-hexadecanoyl, iso-C17) + Diphosphate | cytoplasm | 2.7.7.41 | C897_RS03605 or WP_010874994.1 | -
PGSAI17: isoheptadecanoyl-CDPdiacylglycerolsn-glycerol-3-phosphate 3-phosphatidyltransferase | CDP-1,2-diisoheptadecanoylglycerol (15-methyl-hexadecanoyl, iso-C17) + Glycerol 3-phosphate → CMP + proton + Phosphatidylglycerophosphate (15-methyl-hexadecanoyl, iso-C17) | cytoplasm | 2.7.8.5 | WP_015344894.1 or C897_RS01425 | -
PGPPI17: isoheptadecanoyl-Phosphatidylglycerophosphate phosphohydrolase | Water + Phosphatidylglycerophosphate (15-methyl-hexadecanoyl, iso-C17) → Phosphatidylglycerol (15-methyl-hexadecanoyl, iso-C17) + hydrogenphosphate | cytoplasm | 3.1.3.27 | - | -
CLPNSI17: isoheptadecanoyl-cardiolipin synthase | 2 Phosphatidylglycerol (15-methyl-hexadecanoyl, iso-C17) ⇌ cardiolipin (15-methyl-hexadecanoyl, iso-C17) + Glycerol | cytoplasm | 2.7.8.- | - | -
CLPNS180: stearoyl-cardiolipin synthase | 2 Phosphatidylglycerol (dioctadecanoyl, n-C18:0) ⇌ cardiolipin (tetraoctadecanoyl, n-C18:0) + Glycerol | cytoplasm | 2.7.8.- | - | -
CLPNSAI17: anteisoheptadecanoyl-cardiolipin synthase | 2 Phosphatidylglycerol (14-methyl-hexadecanoyl, anteiso-C17) ⇌ cardiolipin (14-methyl-hexadecanoyl, anteiso-C17) + Glycerol | cytoplasm | 2.7.8.- | - | -
GLYK: Glycerol Kinase | ATP + Glycerol → ADP + Glycerol 3-phosphate + proton | cytoplasm | 2.7.1.30 | WP_014325309.1 or C897_RS00275 | -
G3PAT120: glycerol-3-phosphate acyltransferase (C12:0) | Dodecanoyl-ACP (n-C12:0ACP) + Glycerol 3-phosphate → 1-acyl-sn-glycerol 3-phosphate(2-) + acyl carrier protein | cytoplasm | 2.3.1.15 | plsY or (C897_RS01990 and C897_RS03140) | -
AGPAT120: 1-tetradecanoyl-sn-glycerol 3-phosphate O-acyltransferase (n-C12:0) | 1-acyl-sn-glycerol 3-phosphate(2-) + Dodecanoyl-ACP (n-C12:0ACP) → acyl carrier protein + 1,2-didodecanoyl-sn-glycerol 3-phosphate | cytoplasm | 2.3.1.51 | C897_RS01685 or EXC43_RS02270 | -
DASYN120: CDP-diacylglycerol synthetase (n-C12:0) | CTP + proton + 1,2-didodecanoyl-sn-glycerol 3-phosphate → CDP-1,2-didodecanoylglycerol + Diphosphate | cytoplasm | 2.7.7.41 | C897_RS03605 or WP_010874994.1 | -
PGSA120: Phosphatidylglycerol synthase (n-C12:0) | CDP-1,2-didodecanoylglycerol + Glycerol 3-phosphate → CMP + proton + Phosphatidylglycerophosphate (didodecanoyl, n-C12:0) | cytoplasm | 2.7.8.5 | C897_RS01425 or WP_015344894.1 | -
G3PAT140: glycerol-3-phosphate acyltransferase (C14:0) | Glycerol 3-phosphate + Myristoyl-ACP (n-C14:0ACP) → 1-tetradecanoyl-sn-glycerol 3-phosphate + acyl carrier protein | cytoplasm | 2.3.1.15 | plsY or (C897_RS01990 and C897_RS03140) | -
ACOAAGPAT140: myristoyl-1-acylglycerol-3-phosphate O-acyltransferase | 1-tetradecanoyl-sn-glycerol 3-phosphate + Tetradecanoyl-CoA (n-C14:0CoA) → Coenzyme A + 1,2-ditetradecanoyl-sn-glycerol 3-phosphate | cytoplasm | 2.3.1.51 | C897_RS01685 or EXC43_RS02270 | -
DASYN140: CDP-diacylglycerol synthetase (n-C14:0) | CTP + proton + 1,2-ditetradecanoyl-sn-glycerol 3-phosphate → CDP-1,2-ditetradecanoylglycerol + Diphosphate | cytoplasm | 2.7.7.41 | C897_RS03605 or WP_010874994.1 | -
PGSA140: Phosphatidylglycerol synthase (n-C14:0) | CDP-1,2-ditetradecanoylglycerol + Glycerol 3-phosphate → CMP + proton + Phosphatidylglycerophosphate (ditetradecanoyl, n-C14:0) | cytoplasm | 2.7.8.5 | WP_015344894.1 or C897_RS01425 | -
AGPAT140: 1-tetradecanoyl-sn-glycerol 3-phosphate O-acyltransferase (n-C14:0) | 1-tetradecanoyl-sn-glycerol 3-phosphate + Myristoyl-ACP (n-C14:0ACP) → acyl carrier protein + 1,2-ditetradecanoyl-sn-glycerol 3-phosphate | cytoplasm | 2.3.1.51 | C897_RS01685 or EXC43_RS02270 | -
G3PAT141: glycerol-3-phosphate acyltransferase (C14:1) | Glycerol 3-phosphate + cis-tetradec-7-enoyl-[acyl-carrier protein] (n-C14:1) → 1-tetradec-7-enoyl-sn-glycerol 3-phosphate + acyl carrier protein | cytoplasm | 2.3.1.15 | plsY or (C897_RS03140 and C897_RS01990) | -
AGPAT141: 1-tetradec-7-enoyl-sn-glycerol 3-phosphate O-acyltransferase (n-C14:1) | 1-tetradec-7-enoyl-sn-glycerol 3-phosphate + cis-tetradec-7-enoyl-[acyl-carrier protein] (n-C14:1) → acyl carrier protein + 1,2-ditetradec-7-enoyl-sn-glycerol 3-phosphate | cytoplasm | 2.3.1.51 | C897_RS01685 or EXC43_RS02270 | -
DASYN141: CDP-diacylglycerol synthetase (n-C14:1) | CTP + proton + 1,2-ditetradec-7-enoyl-sn-glycerol 3-phosphate → CDP-1,2-ditetradec-7-enoylglycerol + Diphosphate | cytoplasm | 2.7.7.41 | WP_010874994.1 or C897_RS03605 | -
PGSA141: Phosphatidylglycerol synthase (n-C14:1) | CDP-1,2-ditetradec-7-enoylglycerol + Glycerol 3-phosphate → CMP + proton + Phosphatidylglycerophosphate (ditetradec-7-enoyl, n-C14:1) | cytoplasm | 2.7.8.5 | C897_RS01425 or WP_015344894.1 | -
G3PAT160: glycerol-3-phosphate acyltransferase (C16:0) | Glycerol 3-phosphate + Palmitoyl-ACP (n-C16:0ACP) → 1-hexadecanoyl-sn-glycerol 3-phosphate + acyl carrier protein | cytoplasm | 2.3.1.15 | plsY or (C897_RS01990 and C897_RS03140) | -
ACOAAGPAT160: palmitoyl-1-acylglycerol-3-phosphate O-acyltransferase | 1-hexadecanoyl-sn-glycerol 3-phosphate + Palmitoyl-CoA (n-C16:0CoA) → Coenzyme A + 1,2-dihexadecanoyl-sn-glycerol 3-phosphate | cytoplasm | 2.3.1.51 | EXC43_RS02270 or C897_RS01685 | -
DASYN160: CDP-diacylglycerol synthetase (n-C16:0) | CTP + proton + 1,2-dihexadecanoyl-sn-glycerol 3-phosphate → CDP-1,2-dihexadecanoylglycerol + Diphosphate | cytoplasm | 2.7.7.41 | WP_010874994.1 or C897_RS03605 | -
PGSA160: Phosphatidylglycerol synthase (n-C16:0) | CDP-1,2-dihexadecanoylglycerol + Glycerol 3-phosphate → CMP + proton + Phosphatidylglycerophosphate (dihexadecanoyl, n-C16:0) | cytoplasm | 2.7.8.5 | C897_RS01425 or WP_015344894.1 | -
AGPAT160: 1-hexadecanoyl-sn-glycerol 3-phosphate O-acyltransferase (n-C16:0) | 1-hexadecanoyl-sn-glycerol 3-phosphate + Palmitoyl-ACP (n-C16:0ACP) → acyl carrier protein + 1,2-dihexadecanoyl-sn-glycerol 3-phosphate | cytoplasm | 2.3.1.51 | C897_RS01685 or EXC43_RS02270 | -
G3PAT161: glycerol-3-phosphate acyltransferase (C16:1) | Glycerol 3-phosphate + cis-hexadec-9-enoyl-[acyl-carrier protein] (n-C16:1) → 1-hexadec-9-enoyl-sn-glycerol 3-phosphate + acyl carrier protein | cytoplasm | 2.3.1.15 | plsY or (C897_RS03140 and C897_RS01990) | -
AGPAT161: 1-hexadec-7-enoyl-sn-glycerol 3-phosphate O-acyltransferase (n-C16:1) | 1-hexadec-9-enoyl-sn-glycerol 3-phosphate + cis-hexadec-9-enoyl-[acyl-carrier protein] (n-C16:1) → acyl carrier protein + 1,2-dihexadec-9-enoyl-sn-glycerol 3-phosphate | cytoplasm | 2.3.1.51 | C897_RS01685 or EXC43_RS02270 | -
DASYN161: CDP-diacylglycerol synthetase (n-C16:1) | CTP + proton + 1,2-dihexadec-9-enoyl-sn-glycerol 3-phosphate → CDP-1,2-dihexadec-9-enoylglycerol + Diphosphate | cytoplasm | 2.7.7.41 | WP_010874994.1 or C897_RS03605 | -
PGSA161: Phosphatidylglycerol synthase (n-C16:1) | CDP-1,2-dihexadec-9-enoylglycerol + Glycerol 3-phosphate → CMP + proton + Phosphatidylglycerophosphate (dihexadec-9-enoyl, n-C16:1) | cytoplasm | 2.7.8.5 | WP_015344894.1 or C897_RS01425 | -
G3PAT180: glycerol-3-phosphate acyltransferase (C18:0) | Glycerol 3-phosphate + Octadecanoyl-ACP (n-C18:0ACP) → 1-octadecanoyl-sn-glycerol 3-phosphate + acyl carrier protein | cytoplasm | 2.3.1.15 | plsY or (C897_RS01990 and C897_RS03140) | -
ACOAAGPAT180: stearoyl-1-acylglycerol-3-phosphate O-acyltransferase | 1-octadecanoyl-sn-glycerol 3-phosphate + Stearoyl-CoA (n-C18:0CoA) → Coenzyme A + 1,2-dioctadecanoyl-sn-glycerol 3-phosphate | cytoplasm | 2.3.1.51 | C897_RS01685 or EXC43_RS02270 | -
DASYN180: CDP-diacylglycerol synthetase (n-C18:0) | CTP + proton + 1,2-dioctadecanoyl-sn-glycerol 3-phosphate → CDP-1,2-dioctadecanoylglycerol + Diphosphate | cytoplasm | 2.7.7.41 | WP_010874994.1 or C897_RS03605 | -
PGSA180: Phosphatidylglycerol synthase (n-C18:0) | CDP-1,2-dioctadecanoylglycerol + Glycerol 3-phosphate → CMP + proton + Phosphatidylglycerophosphate (dioctadecanoyl, n-C18:0) | cytoplasm | 2.7.8.5 | C897_RS01425 or WP_015344894.1 | -
PGPP180: phosphatidylglycerol phosphate phosphatase (n-C18:0) | Water + Phosphatidylglycerophosphate (dioctadecanoyl, n-C18:0) → Phosphatidylglycerol (dioctadecanoyl, n-C18:0) + hydrogenphosphate | cytoplasm | 3.1.3.27 | - | -
PSSA180: Phosphatidylserine syntase (n-C18:0) | CDP-1,2-dioctadecanoylglycerol + L-serine → CMP + proton + phosphatidylserine (dioctadecanoyl, n-C18:0) | cytoplasm | 2.7.8.8 | - | -
PSD180: Phosphatidylserine decarboxylase (n-C18:0) | proton + phosphatidylserine (dioctadecanoyl, n-C18:0) → Carbon dioxide + phosphatidylethanolamine (dioctadecanoyl, n-C18:0) | cytoplasm | 4.1.1.65 | - | -
PLIPA1A180: Phospholipase A1 (phosphatidate, n-C18:0) | Water + 1,2-dioctadecanoyl-sn-glycerol 3-phosphate → 2-octadecanoyl-sn-glycerol 3-phosphate + octadecanoate (n-C18:0) | cytoplasm | 3.1.1.32 | - | -
LPLIPAL2A180: Lysophospholipase L2 (2-acylglycerophosphotidate, n-C18:0) | 2-octadecanoyl-sn-glycerol 3-phosphate + Water → Glycerol 3-phosphate + 2 proton + octadecanoate (n-C18:0) | cytoplasm | 3.1.1.5 | - | -
G3PAT181: glycerol-3-phosphate acyltransferase (C18:1) | Glycerol 3-phosphate + cis-octadec-11-enoyl-[acyl-carrier protein] (n-C18:1) → 1-octadec-11-enoyl-sn-glycerol 3-phosphate + acyl carrier protein | cytoplasm | 2.3.1.15 | plsY or (C897_RS01990 and C897_RS03140) | -
AGPAT181: 1-octadec-7-enoyl-sn-glycerol 3-phosphate O-acyltransferase (n-C18:1) | 1-octadec-11-enoyl-sn-glycerol 3-phosphate + cis-octadec-11-enoyl-[acyl-carrier protein] (n-C18:1) → acyl carrier protein + 1,2-dioctadec-11-enoyl-sn-glycerol 3-phosphate | cytoplasm | 2.3.1.51 | EXC43_RS02270 or C897_RS01685 | -
DASYN181: CDP-diacylglycerol synthetase (n-C18:1) | CTP + proton + 1,2-dioctadec-11-enoyl-sn-glycerol 3-phosphate → CDP-1,2-dioctadec-11-enoylglycerol + Diphosphate | cytoplasm | 2.7.7.41 | C897_RS03605 or WP_010874994.1 | -
PGSA181: Phosphatidylglycerol synthase (n-C18:1) | CDP-1,2-dioctadec-11-enoylglycerol + Glycerol 3-phosphate → CMP + proton + Phosphatidylglycerophosphate (dioctadec-11-enoyl, n-C18:1) | cytoplasm | 2.7.8.5 | C897_RS01425 or WP_015344894.1 | -
G3PATAI15: anteisopentadecanoyl-glycerol-3-phosphate O-acyltransferase | fa4coa,Anteiso-C15:0 CoA Anteisopentadecanoyl-CoA + Glycerol 3-phosphate + proton → 1-anteisopentadecanoyl-sn-glycerol 3-phosphate (12-methyl-tetradecanoyl, anteiso-C15) + Coenzyme A | cytoplasm | 2.3.1.15 | plsY or (C897_RS01990 and C897_RS03140) | -
ACOAAGPATAI15: anteisopentadecanoyl-1-acylglycerol-3-phosphate O-acyltransferase | 1-anteisopentadecanoyl-sn-glycerol 3-phosphate (12-methyl-tetradecanoyl, anteiso-C15) + fa4coa,Anteiso-C15:0 CoA Anteisopentadecanoyl-CoA → Coenzyme A + proton + 1,2-dianteisopentadecanoyl-sn-glycerol 3-phosphate (12-methyl-tetradecanoyl, anteiso-C15) | cytoplasm | 2.3.1.51 | C897_RS01685 or EXC43_RS02270 | -
DASYNAI15: anteisopentadecanoyl-phosphatidate cytidylyltransferase | CTP + proton + 1,2-dianteisopentadecanoyl-sn-glycerol 3-phosphate (12-methyl-tetradecanoyl, anteiso-C15) → CDP-1,2-dianteisopentadecanoylglycerol (12-methyl-tetradecanoyl, anteiso-C15) + Diphosphate | cytoplasm | 2.7.7.41 | WP_010874994.1 or C897_RS03605 | -
PGSAAI15: anteisopentadecanoyl-CDPdiacylglycerolsn-glycerol-3-phosphate 3-phosphatidyltransferase | CDP-1,2-dianteisopentadecanoylglycerol (12-methyl-tetradecanoyl, anteiso-C15) + Glycerol 3-phosphate → CMP + proton + Phosphatidylglycerophosphate (12-methyl-tetradecanoyl, anteiso-C15) | cytoplasm | 2.7.8.5 | C897_RS01425 or WP_015344894.1 | -
G3PATAI17: anteisoheptadecanoyl-glycerol-3-phosphate O-acyltransferase | fa12coa,Anteiso-C17:0 CoA Anteisoheptadecanoyl-CoA + Glycerol 3-phosphate → 1-anteisoheptadecanoyl-sn-glycerol 3-phosphate (14-methyl-hexadecanoyl, anteiso-C17) + Coenzyme A | cytoplasm | 2.3.1.15 | plsY or (C897_RS03140 and C897_RS01990) | -
ACOAAGPATAI17: anteisoheptadecanoyl-1-acylglycerol-3-phosphate O-acyltransferase | 1-anteisoheptadecanoyl-sn-glycerol 3-phosphate (14-methyl-hexadecanoyl, anteiso-C17) + fa12coa,Anteiso-C17:0 CoA Anteisoheptadecanoyl-CoA → Coenzyme A + 1,2-dianteisoheptadecanoyl-sn-glycerol 3-phosphate (14-methyl-hexadecanoyl, anteiso-C17) | cytoplasm | 2.3.1.51 | C897_RS01685 or EXC43_RS02270 | -
DASYNAI17: anteisoheptadecanoyl-phosphatidate cytidylyltransferase | CTP + proton + 1,2-dianteisoheptadecanoyl-sn-glycerol 3-phosphate (14-methyl-hexadecanoyl, anteiso-C17) → CDP-1,2-dianteisoheptadecanoylglycerol (14-methyl-hexadecanoyl, anteiso-C17) + Diphosphate | cytoplasm | 2.7.7.41 | WP_010874994.1 or C897_RS03605 | -
PGSAAI17: anteisoheptadecanoyl-CDPdiacylglycerolsn-glycerol-3-phosphate 3-phosphatidyltransferase | CDP-1,2-dianteisoheptadecanoylglycerol (14-methyl-hexadecanoyl, anteiso-C17) + Glycerol 3-phosphate → CMP + proton + Phosphatidylglycerophosphate (14-methyl-hexadecanoyl, anteiso-C17) | cytoplasm | 2.7.8.5 | C897_RS01425 or WP_015344894.1 | -
PGPPAI17: anteisoheptadecanoyl-Phosphatidylglycerophosphate phosphohydrolase | Water + Phosphatidylglycerophosphate (14-methyl-hexadecanoyl, anteiso-C17) → Phosphatidylglycerol (14-methyl-hexadecanoyl, anteiso-C17) + hydrogenphosphate | cytoplasm | 3.1.3.27 | - | -
PSSAAI17: anteisoheptadecanoyl-CDPdiacylglycerol-serine O-phosphatidyltransferase | CDP-1,2-dianteisoheptadecanoylglycerol (14-methyl-hexadecanoyl, anteiso-C17) + L-serine → CMP + proton + Phosphatidylserine (14-methyl-hexadecanoyl, anteiso-C17) | cytoplasm | 2.7.8.8 | - | -
PSDAI17: anteisoheptadecanoyl-phosphatidylserine decarboxylase | proton + Phosphatidylserine (14-methyl-hexadecanoyl, anteiso-C17) → Carbon dioxide + Phosphatidylethanolamine (14-methyl-hexadecanoyl, anteiso-C17) | cytoplasm | 4.1.1.65 | - | -
G3PATI14: isotetradecanoyl-glycerol-3-phosphate O-acyltransferase | Glycerol 3-phosphate + proton + fa1coa,Iso-C14:0 CoA Isotetradecanoyl-CoA → 1-isotetradecanoyl-sn-glycerol 3-phosphate (12-methyl-tridecanoyl, iso-C14) + Coenzyme A | cytoplasm | 2.3.1.15 | plsY or (C897_RS03140 and C897_RS01990) | -
ACOAAGPATI14: isotetradecanoyl-1-acylglycerol-3-phosphate O-acyltransferase | 1-isotetradecanoyl-sn-glycerol 3-phosphate (12-methyl-tridecanoyl, iso-C14) + fa1coa,Iso-C14:0 CoA Isotetradecanoyl-CoA → Coenzyme A + proton + 1,2-diisotetradecanoyl-sn-glycerol 3-phosphate (12-methyl-tridecanoyl, iso-C14) | cytoplasm | 2.3.1.51 | EXC43_RS02270 or C897_RS01685 | -
DASYNI14: isotetradecanoyl-phosphatidate cytidylyltransferase | CTP + proton + 1,2-diisotetradecanoyl-sn-glycerol 3-phosphate (12-methyl-tridecanoyl, iso-C14) → CDP-1,2-diisotetradecanoylglycerol (12-methyl-tridecanoyl, iso-C14) + Diphosphate | cytoplasm | 2.7.7.41 | WP_010874994.1 or C897_RS03605 | -
PGSAI14: isotetradecanoyl-CDPdiacylglycerolsn-glycerol-3-phosphate 3-phosphatidyltransferase | CDP-1,2-diisotetradecanoylglycerol (12-methyl-tridecanoyl, iso-C14) + Glycerol 3-phosphate → CMP + proton + Phosphatidylglycerophosphate (12-methyltridecanoyl, iso-C14) | cytoplasm | 2.7.8.5 | C897_RS01425 or WP_015344894.1 | -
G3PATI15: isopentadecanoyl-glycerol-3-phosphate O-acyltransferase | Glycerol 3-phosphate + proton + fa3coa,Iso-C15:0 CoA Isopentadecanoyl-CoA → 1-isopentadecanoyl-sn-glycerol 3-phosphate (13-methyl-tetradecanoyl, iso-C15) + Coenzyme A | cytoplasm | 2.3.1.15 | plsY or (C897_RS01990 and C897_RS03140) | -
ACOAAGPATI15: isopentadecanoyl-1-acylglycerol-3-phosphate O-acyltransferase | 1-isopentadecanoyl-sn-glycerol 3-phosphate (13-methyl-tetradecanoyl, iso-C15) + fa3coa,Iso-C15:0 CoA Isopentadecanoyl-CoA → Coenzyme A + proton + 1,2-diisopentadecanoyl-sn-glycerol 3-phosphate (13-methyl-tetradecanoyl, iso-C15) | cytoplasm | 2.3.1.51 | EXC43_RS02270 or C897_RS01685 | -
DASYNI15: isopentadecanoyl-phosphatidate cytidylyltransferase | CTP + proton + 1,2-diisopentadecanoyl-sn-glycerol 3-phosphate (13-methyl-tetradecanoyl, iso-C15) → CDP-1,2-diisopentadecanoylglycerol (13-methyl-tetradecanoyl, iso-C15) + Diphosphate | cytoplasm | 2.7.7.41 | C897_RS03605 or WP_010874994.1 | -
PGSAI15: isopentadecanoyl-CDPdiacylglycerolsn-glycerol-3-phosphate 3-phosphatidyltransferase | CDP-1,2-diisopentadecanoylglycerol (13-methyl-tetradecanoyl, iso-C15) + Glycerol 3-phosphate → CMP + proton + Phosphatidylglycerophosphate (13-methyltetradecanoyl, iso-C15) | cytoplasm | 2.7.8.5 | C897_RS01425 or WP_015344894.1 | -
G3PATI16: isohexadecanoyl-glycerol-3-phosphate O-acyltransferase | Glycerol 3-phosphate + proton + fa6coa,Iso-C16:0 CoA Isohexadecanoyl-CoA → 1-isohexadecanoyl-sn-glycerol 3-phosphate (14-methyl-pentadecanoyl, iso-C16) + Coenzyme A | cytoplasm | 2.3.1.15 | plsY or (C897_RS01990 and C897_RS03140) | -
ACOAAGPATI16: isohexadecanoyl-1-acylglycerol-3-phosphate O-acyltransferase | 1-isohexadecanoyl-sn-glycerol 3-phosphate (14-methyl-pentadecanoyl, iso-C16) + fa6coa,Iso-C16:0 CoA Isohexadecanoyl-CoA → Coenzyme A + proton + 1,2-diisohexadecanoyl-sn-glycerol 3-phosphate (14-methyl-pentadecanoyl, iso-C16) | cytoplasm | 2.3.1.51 | C897_RS01685 or EXC43_RS02270 | -
DASYNI16: isohexadecanoyl-phosphatidate cytidylyltransferase | CTP + proton + 1,2-diisohexadecanoyl-sn-glycerol 3-phosphate (14-methyl-pentadecanoyl, iso-C16) → CDP-1,2-diisohexadecanoylglycerol (14-methyl-pentadecanoyl, iso-C16) + Diphosphate | cytoplasm | 2.7.7.41 | WP_010874994.1 or C897_RS03605 | -
PGSAI16: isohexadecanoyl-CDPdiacylglycerolsn-glycerol-3-phosphate 3-phosphatidyltransferase | CDP-1,2-diisohexadecanoylglycerol (14-methyl-pentadecanoyl, iso-C16) + Glycerol 3-phosphate → CMP + proton + Phosphatidylglycerophosphate (14-methylpentadecanoyl, iso-C16) | cytoplasm | 2.7.8.5 | C897_RS01425 or WP_015344894.1 | -
G3PATI17: isoheptadecanoyl-glycerol-3-phosphate O-acyltransferase | Glycerol 3-phosphate + fa11coa, Iso-C17:0 CoA Isoheptadecanoyl-CoA → 1-isoheptadecanoyl-sn-glycerol 3-phosphate (15-methyl-hexadecanoyl, iso-C17) + Coenzyme A | cytoplasm | 2.3.1.15 | plsY or (C897_RS01990 and C897_RS03140) | -
G3PD1: Glycerol-3-Phosphate Dehydrogenase (NAD) | Glycerol 3-phosphate + Nicotinamide adenine dinucleotide ⇌ Dihydroxyacetone phosphate + proton + Nicotinamide adenine dinucleotide - reduced | cytoplasm | 1.1.1.94 | - | -
G3PD5: glycerol-3-phosphate dehydrogenase (ubiquinone-8) | Glycerol 3-phosphate + Ubiquinone-8 → Dihydroxyacetone phosphate + Ubiquinol-8 | cytoplasm | 1.1.99.5 | C897_RS00280 | -
G3PD8: glycerol 3 phosphate dehydrogenase FAD | Flavin adenine dinucleotide oxidized + Glycerol 3-phosphate → Dihydroxyacetone phosphate + Flavin adenine dinucleotide reduced | cytoplasm | 1.1.5.3 | C897_RS00280 | -
G3PO: glycerol 3 phosphate oxidase | Glycerol 3-phosphate + O2 → Dihydroxyacetone phosphate + Hydrogen peroxide | cytoplasm | 1.1.3.21 | WP_015344867.1 | -
AGPAT180: 1-octadecanoyl-sn-glycerol 3-phosphate O-acyltransferase (n-C18:0) | 1-octadecanoyl-sn-glycerol 3-phosphate + Octadecanoyl-ACP (n-C18:0ACP) → acyl carrier protein + 1,2-dioctadecanoyl-sn-glycerol 3-phosphate | cytoplasm | 2.3.1.51 | C897_RS01685 or EXC43_RS02270 | -
PSSAI17: isoheptadecanoyl-CDPdiacylglycerol-serine O-phosphatidyltransferase | CDP-1,2-diisoheptadecanoylglycerol (15-methyl-hexadecanoyl, iso-C17) + L-serine → CMP + proton + Phosphatidylserine (15-methyl-hexadecanoyl, iso-C17) | cytoplasm | 2.7.8.8 | - | -
PSDI17: isoheptadecanoyl-phosphatidylserine decarboxylase | proton + Phosphatidylserine (15-methyl-hexadecanoyl, iso-C17) → Carbon dioxide + Phosphatidylethanolamine (15-methyl-hexadecanoyl, iso-C17) | cytoplasm | 4.1.1.65 | - | -
CTPF6PT: CTP:D-fructose-6-phosphate 1-phosphotransferase | CTP + D-Fructose 6-phosphate ⇌ CDP + D-Fructose 1,6-bisphosphate + proton | cytoplasm | - | C897_RS02205 | -
DABGGAH: 1,2-Diacyl-3-beta-D-galactosyl-sn-glycerol acylhydrolase | D-Galactosyldiacylglycerol + 2 Water ⇌ Galactosylglycerol + 2 R total + 2 proton | cytoplasm | - | C897_RS02715 | -
DAGK180: diacylglycerol kinase (n-C18:0) | 1,2-Diacyl-sn-glycerol (dioctadecanoyl, n-C18:0) + ATP → ADP + proton + 1,2-dioctadecanoyl-sn-glycerol 3-phosphate | cytoplasm | 2.7.1.107 | - | -
EPCTX: Ethanolamine-Phosphate Cytidylyltransferase | (2-Aminoethyl)phosphonate + CTP + proton → CMP-2-aminoethylphosphonate + Diphosphate | cytoplasm | 2.7.7.14 | C897_RS01915 or EXC43_RS02040 | -
GPDDA1: Glycerophosphodiester Phosphodiesterase (Glycerophosphocholine) | sn-Glycero-3-phosphocholine + Water → Choline + Glycerol 3-phosphate + proton | cytoplasm | 3.1.4.2, 3.1.4.46 | C897_RS02405 or glpQ or WP_010874923.1 or C897_RS03245 | -
GPDDA2: Glycerophosphodiester phosphodiesterase (Glycerophosphoethanolamine) | sn-Glycero-3-phosphoethanolamine + Water → Ethanolamine + Glycerol 3-phosphate + proton | cytoplasm | 3.1.4.46 | glpQ or C897_RS02405 or WP_010874923.1 or C897_RS03245 | -
GPDDA4: Glycerophosphodiester phosphodiesterase (Glycerophosphoglycerol) | Glycerophosphoglycerol + Water → Glycerol 3-phosphate + Glycerol + proton | cytoplasm | 3.1.4.46 | WP_010874923.1 or C897_RS03245 or glpQ or C897_RS02405 | -
MALACPS: Malonyl-ACP synthase | Acetoacetyl-ACP + Carbon dioxide + Coenzyme A → Acetyl-CoA + proton + Malonyl-[acyl-carrier protein] | cytoplasm | - | - | -
PETHCT: Phosphoethanolamine Cytidyltransferase | CTP + O-phosphonatoethanaminium(1-) + proton → CDP-ethanolamine(1-) + Diphosphate | cytoplasm | 2.7.7.14 | C897_RS01915 or EXC43_RS02040 | -